AGORA 1.03 Streptococcus uberis 0140J: Inositol phosphate metabolism
Organism: Streptococcus uberis 0140J
3 reactions and 1 gene.

1. Myo-Inositol 1-Phosphatase, EC 3.1.3.25
   Water + 1D-myo-inositol 1-phosphate(2-) => myo-inositol + hydrogenphosphate  (cytosol)
   Genes: g.405.peg.1368

2. Myo-Inositol 3-Phosphatase, EC 3.1.3.25
   Water + 1D-myo-inositol 3-phosphate(2-) => myo-inositol + hydrogenphosphate  (cytosol)
   Genes: g.405.peg.1368

3. Myo-Inositol 4-Phosphatase, EC 3.1.3.25
   Water + 1D-myo-inositol 4-phosphate(2-) => myo-inositol + hydrogenphosphate  (cytosol)
   Genes: g.405.peg.1368